O-Antigen repeat unit biosynthesis - Streptomyces sp. 4F
KEGG pathway strf00542
Organism: Streptomyces sp. 4F (Prokaryotes > Bacteria > Actinomycetota > Streptomyces)
Derived from the reference map by orthology, which does not show that the pathway is active here.
Class: Metabolism > Glycan biosynthesis and metabolism

Genes
ASR50_15670: glycosyl transferase [K02851; EC 2.7.8.33, 2.7.8.35]
ASR50_24295: transferase [K02851; EC 2.7.8.33, 2.7.8.35]
